Gut microbiome atlas model msp_0338, a genome-scale metabolic model of Fusobacterium mortiferum (metagenomic species pangenome msp_0338): subsystems with one or two reactions
The model file names no subsystems; reactions are grouped by the subsystem or pathway that their identifiers have in BiGG, VMH, KEGG or MetaCyc, so a group may be only a fragment of its pathway.

1. Pyrophosphate phosphohydrolase, EC 3.6.1.1
   H2O + PPi → 2 Phosphate + 2 H+  (cytosol)
Subsystem: (aminomethyl)phosphonate degradation

1. pyruvate:NAD+ 2-oxidoreductase (CoA-acetylating), EC 1.2.4.1, 1.8.1.4, 2.3.1.12, 1.2.1.51
   NAD + CoA + Pyruvate → NADH + CO2 + Acetyl-CoA  (cytosol)
Subsystem: pyruvate fermentation to acetate and lactate I

1. Acetyl-CoA:orthophosphate acetyltransferase, EC 2.3.1.8
   Phosphate + Acetyl-CoA + H+ ⇌ CoA + Acetylphosphate  (cytosol)
2. ATP:acetate phosphotransferase, EC 2.7.2.1, 2.7.2.15
   ADP + Acetylphosphate → ATP + Acetate + H+  (cytosol)
Subsystem: Taurine and hypotaurine metabolism

1. L-threo-3-Methylaspartate carboxy-aminomethylmutase, EC 5.4.99.1
   L-threo-3-Methylaspartate ⇌ L-Glutamate  (cytosol)
2. L-threo-3-Methylaspartate ammonia-lyase, EC 4.3.1.2
   L-threo-3-Methylaspartate ⇌ NH3 + Mesaconate  (cytosol)
Subsystem: C5-Branched dibasic acid metabolism

1. Superoxide:superoxide oxidoreductase, EC 1.15.1.1
   2 O2- → O2 + H2O2  (cytosol)
Subsystem: superoxide radicals degradation

1. D-Glucose-1-phosphate phosphohydrolase, EC 3.1.3.10
   H2O + Glucose-1-phosphate → Phosphate + D-Glucose + H+  (cytosol)
Subsystem: glucose and glucose-1-phosphate degradation

1. (3S)-Citryl-CoA oxaloacetate-lyase, EC 4.1.3.34
   Acetyl-CoA + Oxaloacetate → (3S)-Citryl-CoA  (cytosol)
Subsystem: Carbon fixation pathways in prokaryotes

1. L-Alanine racemase, EC 5.1.1.1
   L-Alanine ⇌ D-Alanine  (cytosol)
2. D-AlanineD-Alanine ligase (ADP-forming), EC 6.3.2.4
   ATP + 2 D-Alanine → ADP + Phosphate + H+ + Ala-Ala  (cytosol)
Subsystem: D-Alanine metabolism

1. (S)-3-Hydroxy-3-methylglutaryl-CoA acetoacetate-lyase, EC 4.1.3.4
   HMG-CoA ⇌ Acetyl-CoA + Acetoacetate  (cytosol)
2. Succinyl-CoA:3-oxo-acid CoA-transferase, EC 2.8.3.5
   Succinyl-CoA + Acetoacetate ⇌ Succinate + Acetoacetyl-CoA  (cytosol)
Subsystem: Synthesis and degradation of ketone bodies

1. GTP 7,8-8,9-dihydrolase, EC 3.5.4.16
   H2O + GTP → Formate + H+ + 7,8-Dihydroneopterin 3'-triphosphate  (cytosol)
Subsystem: superpathway of chorismate metabolism

1. O-Acetyl-L-homoserine acetate-lyase (adding methanethiol), EC 2.5.1.49, 4.2.99.10
   MTTL + O-Acetyl-L-homoserine → Acetate + L-Methionine + H+  (cytosol)
Subsystem: S-methyl-5-thio-alpha-D-ribose 1-phosphate degradation II

1. D-Glucose:D-fructose oxidoreductase, EC 1.1.99.28
   D-Glucose + D-Fructose → Gluconolactone + Sorbitol  (cytosol)
Subsystem: sorbitol biosynthesis II

1. Propanoyl-CoA:(acceptor) 2,3-oxidoreductase, EC 1.3.99.3
   Acrylyl-CoA + FADH2 → FAD + Propionyl-CoA  (cytosol)
2. (R)-Pantoate:beta-alanine ligase (AMP-forming), EC 6.3.2.1
   ATP + beta-Alanine + Pantoate → PPi + AMP + PAN  (cytosol)
Subsystem: beta-Alanine metabolism

1. Propanoate:CoA ligase (AMP-forming), EC 6.2.1.17, 6.2.1.1
   ATP + CoA + H+ + Propionate → PPi + AMP + Propionyl-CoA  (cytosol)
Subsystem: beta-alanine biosynthesis II

1. Phosphoenolpyruvate:glycerone phosphotransferase, EC 2.7.1.121
   Phosphoenolpyruvate + Glycerone → Pyruvate + Glycerone-phosphate  (cytosol)
Subsystem: glycerol degradation V

1. Choline sulfate sulfohydrolase, EC 3.1.6.6
   H2O + Choline sulfate → Sulfate + H+ + Choline  (cytosol)
Subsystem: choline-O-sulfate degradation

1. D-Fructose 6-phosphate:D-glyceraldehyde-3-phosphate glycolaldehyde, EC 2.2.1.1
   D-fructose-6-phosphate + Glyceraldehyde3-phosphate ⇌ D-Xylulose5-phosphate + D-Erythrose4-phosphate  (cytosol)
2. Sedoheptulose 1,7-bisphosphate D-glyceraldehyde-3-phosphate-lyase, EC 4.1.2.13
   Sedoheptulose 1,7-bisphosphate ⇌ Glycerone-phosphate + D-Erythrose4-phosphate  (cytosol)
Subsystem: Carbon fixation in photosynthetic organisms

1. Acetyl-CoA:acetyl-CoA C-acetyltransferase, EC 2.3.1.9, 2.3.1.16
   CoA + 3-Oxohexanoyl-CoA → Acetyl-CoA + Butyryl-CoA  (cytosol)
Subsystem: Fatty acid elongation

1. D-Arabinose-5-phosphate ketol-isomerase, EC 5.3.1.13
   D-Arabinose5-phosphate ⇌ D-Ribulose5-phosphate  (cytosol)
Subsystem: superpathway of (Kdo)2-lipid A biosynthesis

1. UDP galactose:undecaprenyl-phosphate galactose phosphotransferase, EC 2.7.8.6
   UDP-galactose + Undecaprenylphosphate ⇌ UMP + alpha-D-Galactosyl-diphosphoundecaprenol  (cytosol)
Subsystem: succinoglycan biosynthesis

1. D-Arabinose ketol-isomerase, EC 5.3.1.3
   D-Arabinose ⇌ D-Ribulose  (cytosol)
Subsystem: D-arabinose degradation II

1. 4-hydroxy-2-oxo-heptandioate succinate semialdehyde-lyase, EC 4.1.2.-
   4-Hydroxy-2-ketopimelate ⇌ Pyruvate + 4-Oxobutanoate  (cytosol)
Subsystem: 4-hydroxyphenylacetate degradation

1. D-Gluconate:NAD+ 5-oxidoreductase, EC 1.1.1.69
   NADH + H+ + 5-Dehydrogluconate → NAD + GLCN  (cytosol)
2. D-Gluconate:NADP+ 5-oxidoreductase, EC 1.1.1.69
   NADPH + H+ + 5-Dehydrogluconate → NADP + GLCN  (cytosol)
Subsystem: L-idonate degradation

1. ATP:Sedoheptulose 7-phosphate 1-phosphotransferase, EC 2.7.1.11
   ATP + Sedoheptulose7-phosphate → ADP + Sedoheptulose 1,7-bisphosphate  (cytosol)
Subsystem: sedoheptulose bisphosphate bypass

1. Retinol:NAD+ oxidoreductase, EC 1.1.1.105, 1.1.1.1
   NADH + H+ + Retinal → NAD + Retinol  (cytosol)
Subsystem: Retinol metabolism

1. L-Aspartate-4-semialdehyde hydro-lyase (adding pyruvate and, EC 4.2.1.52
   Pyruvate + L-Aspartate4-semialdehyde → 2 H2O + H+ + Dihydrodipicolinate  (cytosol)
Subsystem: L-lysine biosynthesis I

1. 3alpha,7alpha,12alpha-Trihydroxy-5beta-cholanate:NAD+, EC 1.1.1.159
   NADH + H+ + 3alpha,12alpha-Dihydroxy-7-oxo-5beta-cholanate → NAD + Cholate  (cytosol)
Subsystem: glycocholate metabolism (bacteria)

1. (R)-Propane-1,2-diol:NAD+ oxidoreductase, EC 1.1.1.77
   NADH + H+ + D-Lactaldehyde → NAD + (R)-1,2-Propanediol  (cytosol)
Subsystem: methylglyoxal degradation VI

1. N4-(beta-N-Acetyl-D-glucosaminyl)-L-asparagine amidohydrolase, EC 3.5.1.26
   H2O + N4-(Acetyl-beta-D-glucosaminyl)asparagine ⇌ L-Aspartate + H+ + N-Acetyl-beta-D-glucosaminylamine  (cytosol)
Subsystem: L-asparagine degradation III (mammalian)

1. O3-Acetyl-L-serine acetate-lyase (adding hydrogen sulfide), EC 2.5.1.47
   O-Acetyl-L-serine + Selenide ⇌ Acetate + H+ + Selenocysteine  (cytosol)
Subsystem: superpathway of seleno-compound metabolism

1. Estrone 3-sulfate sulfohydrolase, EC 3.1.6.1
   H2O + Estrone 3-sulfate → Sulfate + H+ + Estrone  (cytosol)
Subsystem: Steroid hormone biosynthesis

1. (2-Aminoethyl)phosphonate:pyruvate aminotransferase, EC 2.6.1.37
   Pyruvate + Ciliatine ⇌ L-Alanine + Phosphonoacetaldehyde  (cytosol)
2. acetyl-CoA:demethylphosphinothricin N-acetyltransferase, EC 2.3.1.-, 2.3.1.183
   Acetyl-CoA + Demethylphosphinothricin ⇌ CoA + N-Adpt  (cytosol)
Subsystem: Phosphonate and phosphinate metabolism

1. D-threo-2,4-diaminopentanoate:NADP+ oxidoreductase(phosphorylating), EC 1.2.1.12, 1.4.1.12
   H2O + NADP + 2,4-Diaminopentanoate ⇌ NADPH + NH3 + H+ + 2-Amino-4-oxopentanoate  (cytosol)
Subsystem: D-Arginine and D-ornithine metabolism

1. 1-Alkyl-2-acetyl-sn-glycero-3-phosphocholine acetohydrolase, EC 3.1.1.47
   H2O + 2-Acetyl-1-alkyl-sn-glycero-3-phosphocholine → Acetate + H+ + 1-Alkyl-sn-glycero-3-phosphocholine  (cytosol)
2. Acetyl-CoA:1-alkyl-sn-glycero-3-phosphate 2-O-acetyltransferase, EC 2.3.1.51
   Acyl-CoA + 1-Alkyl-sn-glycero-3-phosphate → CoA + 2-Acyl-1-alkyl-sn-glycero-3-phosphate  (cytosol)
Subsystem: Ether lipid metabolism

1. 3-Ketolactose galactohydrolase, EC 3.2.1.23
   H2O + 3-Ketolactose → beta-D-Glucose + 3-Keto-beta-D-galactose  (cytosol)
Subsystem: lactose degradation II

1. beta-D-Glucosyl-2-coumarinate glucohydrolase, EC 3.2.1.21
   H2O + beta-D-Glucosyl-2-coumarinate → D-Glucose + 2-Coumarinate  (cytosol)
2. S-adenosyl-L-methionine:caffeoyl-CoA 3-O-methyltransferase, EC 2.1.1.104
   S-Adenosyl-L-methionine + 5-Hydroxyferuloyl-CoA ⇌ S-Adenosyl-homocysteine + H+ + Sinapoyl-CoA  (cytosol)
Subsystem: Phenylpropanoid biosynthesis

1. Chloroacetic acid halidohydrolase, EC 3.8.1.2, 3.8.1.3
   H2O + Chloroacetic acid ⇌ H+ + Cl- + Glycolate  (cytosol)
Subsystem: Chlorocyclohexane and chlorobenzene degradation

1. (S)-3-Hydroxybutanoyl-CoA:NADP+ oxidoreductase, EC 1.1.1.157
   NADPH + H+ + Acetoacetyl-CoA → NADP + 3-Hydroxybutanoyl-CoA  (cytosol)
Subsystem: acetyl-CoA fermentation to butanoate II

1. FMNH2:NAD+ oxidoreductase, EC 1.5.1.29
   NADH + FMN + H+ → NAD + FMNH2  (cytosol)
2. FMNH2:NADP+ oxidoreductase, EC 1.5.1.29
   NADPH + FMN + H+ → NADP + FMNH2  (cytosol)
Subsystem: Butirosin and neomycin biosynthesis

1. 2-Hydroxy-5-methyl-cis,cis-muconic-semialdehyde formylhydrolase, EC 3.7.1.9
   H2O + 2-Hydroxy-5-methyl-cis,cis-muconic semialdehyde → Formate + H+ + 2-Hydroxy-cis-hex-2,4-dienoate  (cytosol)
Subsystem: Xylene degradation

1. (+)-limonene,NADH:oxygen oxidoreductase, EC 1.14.13.-
   NADH + O2 + H+ + (+)-Limonene → H2O + NAD + Limonene oxide  (cytosol)
Subsystem: Limonene and pinene degradation

1. rxn04301, EC 2.1.1.235
   2 S-Adenosyl-L-methionine + dTDP-3-amino-3,6-dideoxy-D-glucose → 2 S-Adenosyl-homocysteine + 2 H+ + dTDP-D-mycaminose  (cytosol)
Subsystem: Polyketide sugar unit biosynthesis

1. vestitone:NADP+ oxidoreductase, EC 1.3.1.45
   NADPH + H+ + 2'-Hydroformononetin ⇌ NADP + Vestitone  (cytosol)
Subsystem: Isoflavonoid biosynthesis

1. sedoheptulose-7-phosphate:D-glyceraldehyde-3-phosphate, EC 2.2.1.1
   ribose-5-phosphate + Aminofructose 6-phosphate → Sedoheptulose7-phosphate + Iminoerythrose 4-phosphate  (cytosol)
2. rxn04447
   NADH + H+ + UDP-3-ketoglucose → NAD + UDP-glucose  (cytosol)
Subsystem: Biosynthesis of ansamycins

1. rxn04482
   FMN + (S)-4-Hydroxymandelate → FMNH2 + 4-Hydroxybenzoylformate  (cytosol)
Subsystem: Biosynthesis of vancomycin group antibiotics

1. alcohol:NAD+ oxidoreductase, EC 1.1.1.1
   NADH + H+ + 1-Naphthaldehyde → NAD + 1-Naphthalenemethanol  (cytosol)
2. alcohol:NAD+ oxidoreductase, EC 1.1.1.1
   NADH + H+ + 2-Naphthaldehyde → NAD + (2-Naphthyl)methanol  (cytosol)
Subsystem: Naphthalene degradation

1. 1,2-Dihydronaphthalene-1,2-diol dehydrogenase, EC 1.3.1.20
   NADP + 1,2-Dihydronaphthalene-1,2-diol → NADPH + H+ + 1,2-Naphthalenediol  (cytosol)
2. Trichloroethanol:NAD+ oxidoreductase, EC 1.1.1.1
   NADH + H+ + Chloral hydrate → H2O + NAD + Trichloroethanol  (cytosol)
Subsystem: Metabolism of xenobiotics by cytochrome P450

1. S-(hydroxymethyl)glutathione:NADP+ oxidoreductase, EC 1.1.1.284
   NADP + S-(Hydroxymethyl)glutathione → NADPH + H+ + S-Formylglutathione  (cytosol)
Subsystem: formaldehyde oxidation II (glutathione-dependent)

1. S-adenosyl-L-methionine:precorrin-1 C-methyltransferase, EC 2.1.1.107
   S-Adenosyl-homocysteine + H+ + Precorrin 2 → S-Adenosyl-L-methionine + Precorrin 1  (cytosol)
2. S-adenosyl-L-methionine:uroporphyrinogen-III C-methyltransferase, EC 2.1.1.107
   S-Adenosyl-homocysteine + H+ + Precorrin 1 → S-Adenosyl-L-methionine + UroporphyrinogenIII  (cytosol)
Subsystem: adenosylcobalamin biosynthesis II (aerobic)

1. formyl-CoA:oxalate CoA-transferase, EC 2.8.3.16
   Oxalate + Formyl-CoA ⇌ Formate + Oxalyl-CoA  (cytosol)
Subsystem: oxalate degradation II

1. fatty-acid--CoA ligase (tetradecanoate), EC 6.2.1.3
   ATP + CoA + H+ + Myristic acid → PPi + AMP + Myristoyl-CoA  (cytosol)
Subsystem: long-chain fatty acid activation

1. GDPmannose:dolichyl-phosphate O-beta-D-mannosyltransferase, EC 2.4.1.83
   GDP-mannose + Dolichyl phosphate ⇌ GDP + Dolichyl phosphate D-mannose  (cytosol)
Subsystem: N-Glycan biosynthesis

1. N-Acetyl-D-galactosaminyl-(N-acetylneuraminyl)-D-galactosyl-D-, EC 3.2.1.52
   H2O + GM2 → N-Acetyl-D-chondrosamine + GM3  (cytosol)
Subsystem: Glycosphingolipid biosynthesis - ganglio series

1. Penicillin hydrolase, EC 3.5.2.6
   H2O + Penam → H+ + Penicilloic acid  (cytosol)
Subsystem: Penicillin and cephalosporin biosynthesis

1. rxn07456, EC 6.3.5.5
   2 ATP + NH3 + H2CO3 → 2 ADP + Phosphate + H+ + Carbamoylphosphate  (cytosol)
Subsystem: UREA CYCLE

1. D-Ala-D-Ala dipeptidase, EC 3.4.13.22, 3.4.17.14
   H2O + Ala-Ala ⇌ 2 D-Alanine  (cytosol)
Subsystem: vancomycin resistance I

1. rxn07573, EC 1.1.1.-
   NADPH + H+ + 3-Oxostearoyl-CoA → NADP + 3-Hydroxystearoyl-CoA  (cytosol)
Subsystem: Biosynthesis of unsaturated fatty acids

1. 3-hydroxy-3-(4-methylpent-3-en-1-yl)glutaryl-CoA acetate-lyase, EC 4.1.99.-, 4.1.3.26
   3-Hydroxy-3-(4-methylpent-3-en-1-yl)glutaryl-CoA ⇌ Acetate + 7-Methyl-3-oxo-6-octenoyl-CoA  (cytosol)
Subsystem: Geraniol degradation

1. enoyl-[acyl-carrier-protein] reductase (NADH) (n-C16:0), EC 1.3.1.9
   NADH + H+ + (2E)-Hexadecenoyl-[acp] → NAD + Palmitoyl-ACP  (cytosol)
Subsystem: superpathway of fatty acid biosynthesis II (plant)

1. ketol-acid reductoisomerase (2-Acetolactate), EC 1.1.1.86
   NADPH + H+ + 2-Aceto-2-hydroxybutanoate → NADP + 2,3-Dihydroxy-3-methylvalerate  (cytosol)
Subsystem: superpathway of branched chain amino acid biosynthesis

1. Spermidine acetyltransferase, EC 2.3.1.57
   Acetyl-CoA + Spermidine → CoA + H+ + N1-Acetylspermidine  (cytosol)
Subsystem: spermine and spermidine degradation I

1. stearoyl-glycerol-3-phosphate O-acyltransferase, EC 2.3.1.15
   Glycerol-3-phosphate + strcoa → CoA + 1-octadecanoyl-sn-glycerol 3-phosphate  (cytosol)
Subsystem: superpathway of phospholipid biosynthesis I (bacteria)

1. rxn11510, EC 2.7.1.-
   ATP + fructoselysine → ADP + Fructoselysine 6-phosphate  (cytosol)
Subsystem: fructoselysine and psicoselysine degradation

1. 1,5-anhydro-D-mannitol:NADP+ oxidoreductase, EC 1.1.1.292
   NADPH + H+ + 1,5-Anhydro-D-fructose → NADP + 1,5-Anhydro-D-mannitol  (cytosol)
Subsystem: 1,5-anhydrofructose degradation

1. S-sulfanylglutathione:oxygen oxidoreductase, EC 1.13.11.18
   H2O + O2 + S-Sulfanylglutathione → GSH + Sulfite  (cytosol)
Subsystem: sulfide oxidation III (persulfide dioxygenase)

1. trans-3-Chloro-2-propene-1-ol:NAD+ oxidoreductase, EC 1.1.1.1
   NAD + trans-3-Chloro-2-propene-1-ol ⇌ NADH + H+ + 3-Chloroallyl aldehyde  (cytosol)
2. cis-3-Chloro-2-propene-1-ol:NAD+ oxidoreductase, EC 1.1.1.1
   NAD + cis-3-Chloro-2-propene-1-ol ⇌ NADH + H+ + cis-3-Chloroallyl aldehyde  (cytosol)
Subsystem: Chloroalkane and chloroalkene degradation

1. 2-dehydro-L-idonate:NADP+ 5-oxidoreductase, EC 1.1.1.274
   NADP + L-Sorbosonate ⇌ NADPH + H+ + 2,5-diketo-D-gluconate  (cytosol)
Subsystem: ketogluconate metabolism

1. ATP synthase (four protons for one ATP) (periplasm), EC 3.6.3.14, 7.1.2.2
   ADP [cytosol] + Phosphate [cytosol] + 4 H+ [extracellularC] → H2O [cytosol] + ATP [cytosol] + 3 H+ [cytosol]
Subsystem: ATP biosynthesis

1. 4-Methyl-2-oxopentanoate:NAD+ oxidoreductase, EC 1.2.1.25
   ADP + Phosphate + Isovaleryl-CoA → ATP + CoA + Isovaleric acid  (cytosol)
Subsystem: L-leucine degradation I